Tryptophan metabolism in an organism or community that the file does not name
Subsystem of gapfilled_cpd00345_c0 (C-CoMP-STC/GEM-mit1002), a genome-scale metabolic model of an organism or community that the file does not name. It holds 5 reactions and 3 genes.
The model file names no subsystems; reactions are grouped by the subsystem or pathway that their identifiers have in BiGG, VMH, KEGG or MetaCyc, so a group may be only a fragment of its pathway.

reaction | equation | compartment | EC | gene rule | PMID
3-Hydroxy-L-kynurenine hydrolase | H2O + 3-Hydroxy-L-kynurenine → L-Alanine + H+ + 3-Hydroxyanthranilate | cytosol | 3.7.1.3 | 1609 | -
L-Kynurenine hydrolase | H2O + L-Kynurenine ⇌ L-Alanine + H+ + Anthranilate | cytosol | 3.7.1.3 | 1609 | -
Indole-3-acetamide amidohydrolase | H2O + Indole-3-acetamide → NH3 + Indoleacetate | cytosol | 3.5.1.4 | 3639 | -
L-tryptophan:oxygen 2,3-oxidoreductase (decyclizing) | O2 + L-Tryptophan → N-Formylkynurenine | cytosol | 1.13.11.11, 1.13.11.52 | 1122 | -
rxn02989 | 2-Amino-3-carboxymuconate semialdehyde → H2O + Quinolinate | cytosol | - | - | -